Path2Models BMID000000142141: Ubiquinone and other terpenoid-quinone biosynthesis
Organism: Klebsiella pneumoniae subsp. pneumoniae 1084
31 reactions and 25 genes.
The model assigns no subsystems; reactions are grouped by the KEGG pathway of their KEGG reaction, so a group may be only a fragment of its pathway. Arrows are two-way because the pipeline did not curate directions.

- H2O + 1,4-dihydroxy-2-naphthoyl-CoA(4-) ⇌ H(+) + 4-(2'-carboxyphenyl)-4-oxobutyryl-CoA in the intracellular. 4-(2-carboxyphenyl)-4-oxobutanoyl-CoA dehydratase (cyclizing) (EC 4.1.3.36), encoded by A79E_1442.
- diphosphate(3-) + AMP + 4-(2'-carboxyphenyl)-4-oxobutyryl-CoA ⇌ CoA + 2-succinatobenzoate + ATP in the intracellular. O-Succinylbenzoate:CoA ligase (AMP-forming) (EC 6.2.1.26), encoded by A79E_1444.
- 2-succinatobenzoate + H2O ⇌ (1R,6R)-2-(3-carboxylatopropanoyl)-6-hydroxycyclohexa-2,4-diene-1-carboxylate in the intracellular. (1R,6R)-6-hydroxy-2-succinylcyclohexa-2,4-diene-1-carboxylate hydrolyase (2-succinylbenzoate-forming) (EC 4.2.1.113), encoded by A79E_1443.
- (1R,6R)-2-(3-carboxylatopropanoyl)-6-hydroxycyclohexa-2,4-diene-1-carboxylate + pyruvate ⇌ 2-succinyl-5-enolpyruvyl-6-hydroxy-3-cyclohexene-1-carboxylate in the intracellular. 2-succinyl-6-hydroxy-2,4-cyclohexadiene-1-carboxylate synthase (EC 4.2.99.20), encoded by A79E_1441.
- H(+) + 2-oxoglutarate + isochorismate(2-) ⇌ CO(2) + 2-succinyl-5-enolpyruvyl-6-hydroxy-3-cyclohexene-1-carboxylate in the intracellular. 2-succinyl-5-enolpyruvyl-6-hydroxy-3-cyclohexene-1-carboxylate synthase (EC 2.2.1.9), encoded by A79E_1440.
- H(+) + 4-Hydroxy-3-polyprenylbenzoate ⇌ CO(2) + 2-Polyprenylphenol in the intracellular. 4-hydroxy-3-polyprenylbenzoate carboxy-lyase (EC 4.1.1.-), encoded by A79E_1000 or A79E_1399 or A79E_3029 or A79E_4850.
- H2O + NADP(+) + 2-Polyprenyl-6-hydroxyphenol ⇌ H(+) + dioxygen + 2-Polyprenylphenol + NADPH in the intracellular. 2-polyprenylphenol,NADPH:oxygen oxidoreductase (6-hydroxylating), encoded by A79E_4857.
- 3-(all-trans-octaprenyl)benzene-1,2-diol + H2O + NADP(+) ⇌ H(+) + 2-octaprenylphenol + dioxygen + NADPH in the intracellular. R04987 (EC 1.14.13.-), encoded by A79E_4857.
- H(+) + 4-hydroxy-3-octaprenylbenzoate ⇌ CO(2) + 2-octaprenylphenol in the intracellular. 3-octaprenyl-4-hydroxybenzoate carboxy-lyase (EC 4.1.1.-), encoded by A79E_1000 or A79E_1399 or A79E_3029 or A79E_4850.
- CO(2) + homogentisate ⇌ 3-(4-hydroxyphenyl)pyruvate + dioxygen in the intracellular. 4-Hydroxyphenylpyruvate:oxygen oxidoreductase (hydroxylating,decarboxylating) (EC 1.13.11.27), encoded by A79E_2114.
- 2-oxoglutarate + L-tyrosine zwitterion ⇌ 3-(4-hydroxyphenyl)pyruvate + L-glutamate in the intracellular. L-tyrosine:2-oxoglutarate aminotransferase (EC 2.6.1.1, 2.6.1.5, 2.6.1.57, 2.6.1.9), encoded by A79E_1628 or A79E_2800 or A79E_4749.
- H2O + 2-Polyprenyl-6-methoxy-1,4-benzoquinone ⇌ dioxygen + 2-Polyprenyl-6-methoxyphenol in the intracellular. R08773 (EC 1.14.13.-), encoded by A79E_0764.
- H(+) + S-adenosyl-L-homocysteine + 2-Polyprenyl-6-methoxyphenol ⇌ S-adenosyl-L-methionine + 2-Polyprenyl-6-hydroxyphenol in the intracellular. S-adenosyl-L-methionine:3-polyprenylcatechol 1-O-methyltransferase (EC 2.1.1.222), encoded by A79E_1462.
- H(+) + 2-methoxy-6-(all-trans-octaprenyl)phenol + S-adenosyl-L-homocysteine ⇌ S-adenosyl-L-methionine + 3-(all-trans-octaprenyl)benzene-1,2-diol in the intracellular. S-adenosyl-L-methionine:3-(all-trans-octaprenyl)benzene-1,2-diol 2-O-methyltransferase (EC 2.1.1.222, 2.1.1.64), encoded by A79E_1462.
- S-adenosyl-L-homocysteine + Ubiquinone ⇌ S-adenosyl-L-methionine + 2-Polyprenyl-3-methyl-5-hydroxy-6-methoxy-1,4-benzoquinone in the intracellular. R08781 (EC 2.1.1.114, 2.1.1.64), encoded by A79E_1462.
- H2O + NADP(+) + 2-Polyprenyl-3-methyl-5-hydroxy-6-methoxy-1,4-benzoquinone ⇌ H(+) + dioxygen + NADPH + 2-Polyprenyl-3-methyl-6-methoxy-1,4-benzoquinone in the intracellular. R08775 (EC 1.14.13.-), encoded by A79E_3551.
- S-adenosyl-L-homocysteine + 2-Polyprenyl-3-methyl-6-methoxy-1,4-benzoquinone ⇌ S-adenosyl-L-methionine + 2-Polyprenyl-6-methoxy-1,4-benzoquinone in the intracellular. R08774 (EC 2.1.1.201), encoded by A79E_4859.
- H(+) + S-adenosyl-L-homocysteine + Ubiquinone-8 ⇌ S-adenosyl-L-methionine + 5-hydroxy-6-methoxy-3-methyl-2-octaprenyl-1,4-benzoquinone in the intracellular. R05614 (EC 2.1.1.64), encoded by A79E_1462.
- H2O + NADP(+) + 5-hydroxy-6-methoxy-3-methyl-2-octaprenyl-1,4-benzoquinone ⇌ H(+) + dioxygen + NADPH + 2-Octaprenyl-3-methyl-6-methoxy-1,4-benzoquinone in the intracellular. 2-Octaprenyl-3-methyl-6-methoxy-1,4-benzoquinone ,NADPH2:oxygen oxidoreductase (EC 1.14.13.-), encoded by A79E_3551.
- H(+) + S-adenosyl-L-homocysteine + 2-Octaprenyl-3-methyl-6-methoxy-1,4-benzoquinone ⇌ S-adenosyl-L-methionine + 6-methoxy-2-octaprenyl-1,4-benzoquinone in the intracellular. methyltransferase (EC 2.1.1.163, 2.1.1.201), encoded by A79E_4859.
- 2-methoxy-6-(all-trans-octaprenyl)phenol + dioxygen + NADPH ⇌ 6-methoxy-2-octaprenyl-1,4-benzoquinone + H2O + NADP(+) in the intracellular. R04989 (EC 1.14.13.-), encoded by A79E_0764.
- H(+) + Phylloquinone + S-adenosyl-L-homocysteine ⇌ S-adenosyl-L-methionine + demethylphylloquinone in the intracellular. R06859 (EC 2.1.1.163), encoded by A79E_4859.
- 1,4-dihydroxy-2-naphthoate + Phytyl diphosphate ⇌ diphosphate(3-) + CO(2) + demethylphylloquinone in the intracellular. R06858 (EC 2.5.1.-), encoded by A79E_4963.
- 1,4-dihydroxy-2-naphthoate + all-trans-Octaprenyl diphosphate ⇌ diphosphate(3-) + CO(2) + 2-Demethylmenaquinone in the intracellular. all-trans-polyprenyl diphosphate:1,4-dihydroxy-2-naphthoate polyprenyltransferase (EC 2.5.1.74), encoded by A79E_4963.
- H(+) + S-adenosyl-L-homocysteine + Menaquinone ⇌ S-adenosyl-L-methionine + 2-Demethylmenaquinone in the intracellular. S-adenosyl-L-methione:demethylmenaquinone methyltransferase (EC 2.1.1.163), encoded by A79E_4859.
- H(+) + diphosphate(3-) + 4-Hydroxy-3-polyprenylbenzoate ⇌ 4-hydroxybenzoate + all-trans-Polyprenyl diphosphate in the intracellular. Polyisopentenylpyrolinate:4-hydroxybenzoate nonaprenyltransferase (EC 2.5.1.-, 2.5.1.39), encoded by A79E_4763.
- 4-hydroxybenzoate + pyruvate ⇌ chorismate(2-) in the intracellular. chorismate pyruvate-lyase (4-hydroxybenzoate-forming) (EC 4.1.3.40), encoded by A79E_4764.
- chorismate(2-) ⇌ isochorismate(2-) in the intracellular. chorismate hydroxymutase (EC 5.4.4.2, 5.4.99.6), encoded by A79E_1439 or A79E_3629 or A79E_1711.
- 4-hydroxybenzoate + all-trans-Octaprenyl diphosphate ⇌ diphosphate(3-) + 4-hydroxy-3-octaprenylbenzoate in the intracellular. all-trans-octaprenyl-diphosphate:4-hydroxybenzoate 3-octaprenyltransferase (EC 2.5.1.-, 2.5.1.39), encoded by A79E_4763.
- H(+) + NADH(2-) + Menaquinone ⇌ NAD(+) + Menaquinol in the intracellular. NADH:menaquinone oxidoreductase (EC 1.6.5.2), encoded by A79E_4397.
- H(+) + NADH(2-) + Phylloquinone ⇌ phyllohydroquinone + NAD(+) in the intracellular. NADH:phylloquinone oxidoreductase (EC 1.6.5.2), encoded by A79E_4397.

Genes: A79E_1441, A79E_1442, A79E_1444, A79E_1443, A79E_1440, A79E_1462, A79E_4857, A79E_1000, A79E_1399, A79E_3029, A79E_4850, A79E_4764, A79E_1439, A79E_3629, A79E_1711, A79E_2114, A79E_4763, A79E_4859, A79E_4963, A79E_0764, A79E_3551, A79E_4397, A79E_1628, A79E_2800, A79E_4749